Cardiolipin Biosynthesis CL(i-12:0/i-18:0/a-15:0/i-16:0)[rac] (SMP0461874, PW480645)

Organism: Homo sapiens
Category: Metabolite Pathway / Metabolic

Summary:
Cardiolipin (CL) is an important component of the inner mitochondrial membrane where it constitutes about 20% of the total lipid composition. It is essential for the optimal function of numerous enzymes that are involved in mitochondrial energy metabolism (Wikipedia). Cardiolipin biosynthesis occurs mainly in the mitochondria, but there also exists an alternative synthesis route for CDP-diacylglycerol that takes place in the endoplasmic reticulum. This second route may supplement this pathway. All membrane-localized enzymes are coloured dark green in the image. First, dihydroxyacetone phosphate (or glycerone phosphate) from glycolysis is used by the cytosolic enzyme glycerol-3-phosphate dehydrogenase [NAD(+)] to synthesize sn-glycerol 3-phosphate. Second, the mitochondrial outer membrane enzyme glycerol-3-phosphate acyltransferase esterifies an acyl-group to the sn-1 position of sn-glycerol 3-phosphate to form 1-acyl-sn-glycerol 3-phosphate (lysophosphatidic acid or LPA). Third, the enzyme 1-acyl-sn-glycerol-3-phosphate acyltransferase converts LPA into phosphatidic acid (PA or 1,2-diacyl-sn-glycerol 3-phosphate) by esterifying an acyl-group to the sn-2 position of the glycerol backbone. PA is then transferred to the inner mitochondrial membrane to continue cardiolipin synthesis. Fourth, magnesium-dependent phosphatidate cytidylyltransferase catalyzes the conversion of PA into CDP-diacylglycerol. Fifth, CDP-diacylglycerol--glycerol-3-phosphate 3-phosphatidyltransferase synthesizes phosphatidylglycerophosphate (PGP). Sixth, phosphatidylglycerophosphatase and protein-tyrosine phosphatase dephosphorylates PGP to form phosphatidylglycerol (PG). Last, cardiolipin synthase catalyzes the synthesis of cardiolipin by transferring a phosphatidyl group from a second CDP-diacylglycerol to PG. It requires a divalent metal cation cofactor.

Proteins:
Glycerol-3-phosphate dehydrogenase [NAD(+)], cytoplasmic (GPD1, P21695); 1-Acyl-sn-glycerol-3-phosphate acyltransferase epsilon (AGPAT5, Q9NUQ2); Phosphatidate cytidylyltransferase 2 (CDS2, O95674); CDP-diacylglycerol--glycerol-3-phosphate 3-phosphatidyltransferase, mitochondrial (PGS1, Q32NB8); Phosphatidylglycerophosphatase and protein-tyrosine phosphatase 1 (PTPMT1, Q8WUK0); Cardiolipin synthase (CRLS1, Q9UJA2); Glycerol-3-phosphate acyltransferase

Genes in the diagram:
GPAM

Metabolites:
CDP-DG(a-15:0/i-16:0); CDP-DG(i-12:0/i-18:0); Coenzyme A; Cytidine monophosphate; Cytidine triphosphate; Dihydroxyacetone phosphate; Glycerol 3-phosphate; Hydrogen Ion; Isododecanoyl-CoA; Isooctadecanoyl-CoA; LysoPA(i-12:0/0:0); NAD; NADH; PA(i-12:0/i-18:0); PG(16:0/16:0); PGP(i-12:0/i-18:0); Phosphate; Pyrophosphate; Water

Reactions among these elements:
1. Dihydroxyacetone phosphate + NADH => Glycerol 3-phosphate + NAD; catalysed by Glycerol-3-phosphate dehydrogenase [NAD(+)], cytoplasmic (GPD1)
2. Isododecanoyl-CoA + Glycerol 3-phosphate => Coenzyme A + LysoPA(i-12:0/0:0); catalysed by Glycerol-3-phosphate acyltransferase (GPAM)
3. LysoPA(i-12:0/0:0) + Isooctadecanoyl-CoA => PA(i-12:0/i-18:0) + Coenzyme A; catalysed by 1-Acyl-sn-glycerol-3-phosphate acyltransferase epsilon (AGPAT5)
4. Cytidine triphosphate + PA(i-12:0/i-18:0) => Pyrophosphate + CDP-DG(i-12:0/i-18:0); catalysed by Phosphatidate cytidylyltransferase 2 (CDS2)
5. CDP-DG(i-12:0/i-18:0) + Glycerol 3-phosphate => PGP(i-12:0/i-18:0) + Cytidine monophosphate; catalysed by CDP-diacylglycerol--glycerol-3-phosphate 3-phosphatidyltransferase, mitochondrial (PGS1)

References:
PMID 16678169, PMID 21173190, PMID 22409430, PMID 16460752, PMID 24549054, PMID 7772607, PMID 14702039, PMID 17974005